One subsystem of Co-Culture Model (esig626/Metabolic_Networks), a genome-scale metabolic model of an organism or community that the file does not name: 4 reactions.
The model file names no subsystems; reactions are grouped by the subsystem or pathway that their identifiers have in BiGG, VMH, KEGG or MetaCyc, so a group may be only a fragment of its pathway.

1. Uronolactonase, endoplasmic reticulum, EC 3.1.1.19
   D-Glucuronate + H+ ⇌ D-glucurono-6,3-lactone + H2O  (endoplasmic_reticulum)

2. Ascorbic acid oxidase
   L-Ascorbate + 3 H+ + 2 Superoxide anion ⇌ Dehydroascorbate + 2 Hydrogen peroxide  (cytoplasm)

3. Dehydroascorbate reductase
   Dehydroascorbate + Nicotinamide adenine dinucleotide phosphate - reduced ⇌ L-Ascorbate + Nicotinamide adenine dinucleotide phosphate  (cytoplasm)

4. Glutathione dehydrogenase (dehydroascorbate reductase), EC 1.8.5.1
   Dehydroascorbate + 2 Reduced glutathione ⇌ L-Ascorbate + Oxidized glutathione + H+  (cytoplasm)

Subsystem: Ascorbate and aldarate metabolism